Pyrimidine metabolism in an organism or community that the file does not name
Subsystem of lane122s000516_shovill (franciscozorrilla/soil_auxo), a genome-scale metabolic model of an organism or community that the file does not name. It holds 4 reactions and 4 genes.
The model file names no subsystems; reactions are grouped by the subsystem or pathway that their identifiers have in BiGG, VMH, KEGG or MetaCyc, so a group may be only a fragment of its pathway.

reaction | equation | compartment | EC | gene rule | PMID
DCMP deaminase | DCMP + H2O + H+ => DUMP + Ammonium | cytosol | 3.5.4.12 | contig00002_267 | -
Pyrimidine-nucleoside phosphorylase (cytosine) | Cytosine + Alpha-D-Ribose 1-phosphate <=> Cytidine + Phosphate | cytosol | 2.4.2.2 | contig00001_154 | -
ITP:cytidine 5'-phosphotransferase | Cytidine + ITP => CMP + H+ + IDP | cytosol | 2.7.1.48 | contig00002_283 | -
Uridine kinase (ITP:Uridine) | ITP + Uridine => H+ + IDP + UMP | cytosol | 2.7.1.48 | contig00002_283 or contig00006_106 | -

Genes: contig00002_267, contig00002_283, contig00001_154, contig00006_106